Pathway: Metabolic pathways - Rhodopirellula baltica (part 2 of 6)
KEGG pathway rba01100
Organism: Rhodopirellula baltica (Prokaryotes > Bacteria > Planctomycetota > Rhodopirellula)
Derived from the reference map by orthology, which does not show that the pathway is active here.

Tryptophan biosynthesis, chorismate => tryptophan (module M00023, complete in this genome):
3. N-(5-Phospho-D-ribosyl)anthranilate <=> 1-(2-Carboxyphenylamino)-1-deoxy-D-ribulose 5-phosphate (R03509, EC 5.3.1.24). Catalysed by phosphoribosylanthranilate isomerase: trpF (RB8913).
4. 1-(2-Carboxyphenylamino)-1-deoxy-D-ribulose 5-phosphate <=> Indoleglycerol phosphate. 1-(2-Carboxyphenylamino)-1-deoxy-D-ribulose 5-phosphate <=> Indoleglycerol phosphate + CO2 + H2O (R03508, EC 4.1.1.48). Catalysed by indole-3-glycerol phosphate synthase: trpC (RB10114).
5. Indoleglycerol phosphate <=> L-Tryptophan. L-Serine + Indoleglycerol phosphate <=> L-Tryptophan + D-Glyceraldehyde 3-phosphate + H2O (R02722, EC 4.2.1.20). Catalysed by tryptophan synthase alpha chain: trpA (RB5560); tryptophan synthase beta chain: trpB (RB10650).

Ornithine biosynthesis, glutamate => ornithine (module M00028, complete in this genome):
1. L-Glutamate <=> N-Acetyl-L-glutamate. Acetyl-CoA + L-Glutamate <=> CoA + N-Acetyl-L-glutamate (R00259, EC 2.3.1.1). Catalysed by amino-acid N-acetyltransferase: argA (RB8540); glutamate N-acetyltransferase / amino-acid N-acetyltransferase: argJ (RB3255).
2. N-Acetyl-L-glutamate <=> N-Acetyl-L-glutamate 5-phosphate. ATP + N-Acetyl-L-glutamate <=> ADP + N-Acetyl-L-glutamate 5-phosphate (R02649, EC 2.7.2.8). Catalysed by acetylglutamate kinase: argB (RB5983).
3. N-Acetyl-L-glutamate 5-phosphate <=> N-Acetyl-L-glutamate 5-semialdehyde. N-Acetyl-L-glutamate 5-semialdehyde + Orthophosphate + NADP+ <=> N-Acetyl-L-glutamate 5-phosphate + NADPH + H+ (R03443, EC 1.2.1.38). Catalysed by N-acetyl-gamma-glutamyl-phosphate reductase: argC (RB2552).
4. N-Acetyl-L-glutamate 5-semialdehyde <=> N-Acetylornithine. N-Acetylornithine + 2-Oxoglutarate <=> N-Acetyl-L-glutamate 5-semialdehyde + L-Glutamate (R02283, EC 2.6.1.11). Catalysed by acetylornithine/N-succinyldiaminopimelate aminotransferase: RB5984.
5. N-Acetylornithine <=> L-Ornithine. N-Acetylornithine + H2O <=> Acetate + L-Ornithine (R00669, EC 3.5.1.16). Catalysed by acetylornithine deacetylase: argE (RB9116). Alternatively: N-Acetylornithine + L-Glutamate <=> L-Ornithine + N-Acetyl-L-glutamate (R02282, EC 2.3.1.35). Catalysed by glutamate N-acetyltransferase / amino-acid N-acetyltransferase: argJ.

Lycopene biosynthesis, geranylgeranyl-PP => lycopene (module M00097, complete in this genome):
1. Geranylgeranyl diphosphate <=> Prephytoene diphosphate. 2 Geranylgeranyl diphosphate <=> Diphosphate + Prephytoene diphosphate (R02065, EC 2.5.1.32). Catalysed by 15-cis-phytoene synthase: crtB (RB9283).
2. Prephytoene diphosphate <=> 15-cis-Phytoene. Prephytoene diphosphate <=> Diphosphate + 15-cis-Phytoene (R04218, EC 2.5.1.32). Catalysed by 15-cis-phytoene synthase: crtB.
3. 15-cis-Phytoene <=> 15,9'-dicis-Phytofluene. Reaction R09653. No gene is listed for this step.
4. 15,9'-dicis-Phytofluene <=> 9,15,9'-tricis-zeta-Carotene. Reaction R09654. No gene is listed for this step.
5. 9,15,9'-tricis-zeta-Carotene <=> 9,9'-dicis-zeta-Carotene. Reaction R09655. No gene is listed for this step.
6. 9,9'-dicis-zeta-Carotene <=> 7,9,9'-tricis-Neurosporene. Reaction R09656. No gene is listed for this step.
7. 7,9,9'-tricis-Neurosporene <=> 7,9,7',9'-tetracis-Lycopene. Reaction R09658. No gene is listed for this step.
8. 7,9,7',9'-tetracis-Lycopene <=> Lycopene. Reaction R07512. No gene is listed for this step.
9. From the product of step 2: 15-cis-Phytoene <=> all-trans-Phytofluene. 15-cis-Phytoene + Acceptor <=> all-trans-Phytofluene + Reduced acceptor (R09692, EC 1.3.99.28, 1.3.99.29, 1.3.99.31). Catalysed by phytoene desaturase: crtI (RB10270).
10. all-trans-Phytofluene <=> all-trans-zeta-Carotene. all-trans-Phytofluene + Acceptor <=> all-trans-zeta-Carotene + Reduced acceptor (R04787, EC 1.3.99.28, 1.3.99.29, 1.3.99.31). Catalysed by phytoene desaturase: crtI.
11. all-trans-zeta-Carotene <=> all-trans-Neurosporene. all-trans-zeta-Carotene + Reduced acceptor + Oxygen <=> all-trans-Neurosporene + 2 H2O + Acceptor (R04798, EC 1.3.99.26, 1.3.99.28, 1.3.99.31). Catalysed by phytoene desaturase: crtI.
12. all-trans-Neurosporene <=> Lycopene. all-trans-Neurosporene + Reduced acceptor + Oxygen <=> Lycopene + Acceptor + 2 H2O (R04800, EC 1.3.99.26, 1.3.99.31). Catalysed by phytoene desaturase: crtI.

Menaquinone biosynthesis, futalosine pathway (module M00930, complete in this genome):
1. Chorismate <=> 3-[(1-Carboxyvinyl)oxy]benzoate. Chorismate <=> 3-[(1-Carboxyvinyl)oxy]benzoate + H2O (R10666, EC 4.2.1.151). Catalysed by chorismate dehydratase: RB4156.
2. 3-[(1-Carboxyvinyl)oxy]benzoate <=> 6-Amino-6-deoxyfutalosine. S-Adenosyl-L-methionine + 3-[(1-Carboxyvinyl)oxy]benzoate + H2O <=> 6-Amino-6-deoxyfutalosine + L-Methionine + HCO3- (R10667, EC 2.5.1.120). Catalysed by aminodeoxyfutalosine synthase: RB2748.
3. 6-Amino-6-deoxyfutalosine <=> Futalosine. 6-Amino-6-deoxyfutalosine + H2O <=> Futalosine + Ammonia (R10695, EC 3.5.4.40). Catalysed by aminodeoxyfutalosine deaminase: trzA (RB8208).
4. Futalosine <=> Dehypoxanthine futalosine. Futalosine + H2O <=> Dehypoxanthine futalosine + Hypoxanthine (R08587, EC 3.2.2.26). Catalysed by futalosine hydrolase: RB1081.
5. Dehypoxanthine futalosine <=> Cyclic dehypoxanthine futalosine. Dehypoxanthine futalosine + S-Adenosyl-L-methionine <=> Cyclic dehypoxanthine futalosine + 5'-Deoxyadenosine + L-Methionine (R08588, EC 1.21.98.1). Catalysed by cyclic dehypoxanthinyl futalosine synthase: RB4160.
6. Cyclic dehypoxanthine futalosine <=> 1,4-Dihydroxy-6-naphthoate. Cyclic dehypoxanthine futalosine <=> 1,4-Dihydroxy-6-naphthoate + Glycerone (R08589, EC 4.1.99.29). Catalysed by 5,8-dihydroxy-2-naphthoate synthase: RB11958.

Guanine ribonucleotide biosynthesis, IMP => GDP,GTP (module M00050, complete in this genome):
1. IMP <=> Xanthosine 5'-phosphate. IMP + NAD+ + H2O <=> Xanthosine 5'-phosphate + NADH + H+ (R01130, EC 1.1.1.205). Catalysed by IMP dehydrogenase: guaB (RB11822).
2. Xanthosine 5'-phosphate <=> GMP. ATP + Xanthosine 5'-phosphate + Ammonia <=> AMP + Diphosphate + GMP (R01230, EC 6.3.5.2). Catalysed by GMP synthase (glutamine-hydrolysing): guaA (RB8374). Alternatively: ATP + Xanthosine 5'-phosphate + L-Glutamine + H2O <=> AMP + Diphosphate + GMP + L-Glutamate (R01231, EC 6.3.5.2). Catalysed by GMP synthase (glutamine-hydrolysing): guaA.
3. GMP <=> GDP. ATP + GMP <=> ADP + GDP (R00332, EC 2.7.4.8). Catalysed by guanylate kinase: gmk (RB7090).
4. GDP <=> GTP. ATP + GDP <=> ADP + GTP (R00330, EC 2.7.4.6). Catalysed by nucleoside-diphosphate kinase: ndk (RB11832).

Pyrimidine ribonucleotide biosynthesis, UMP => UDP/UTP,CDP/CTP (module M00052, complete in this genome):
1. UMP <=> UDP. ATP + UMP <=> ADP + UDP (R00158, EC 2.7.4.22). Catalysed by uridylate kinase: pyrH (RB3884).
2. UDP <=> UTP. ATP + UDP <=> ADP + UTP (R00156, EC 2.7.4.6). Catalysed by nucleoside-diphosphate kinase: ndk.
3. UTP <=> CTP. ATP + UTP + Ammonia <=> ADP + Orthophosphate + CTP (R00571, EC 6.3.4.2). Catalysed by CTP synthase: pyrG (RB12061). Alternatively: ATP + UTP + L-Glutamine + H2O <=> ADP + Orthophosphate + CTP + L-Glutamate (R00573, EC 6.3.4.2). Catalysed by CTP synthase: pyrG.
4. CTP <=> CDP. ATP + CDP <=> ADP + CTP (R00570, EC 2.7.4.6). Catalysed by nucleoside-diphosphate kinase: ndk.

NAD biosynthesis, aspartate => quinolinate => NAD (module M00115, complete in this genome):
1. L-Aspartate <=> Iminoaspartate. L-Aspartate + Oxygen <=> Iminoaspartate + Hydrogen peroxide (R00481, EC 1.4.3.16). Catalysed by L-aspartate oxidase: nadB (RB3824).
2. Iminoaspartate <=> Quinolinate. Quinolinate + 2 H2O + Orthophosphate <=> Iminoaspartate + Glycerone phosphate (R04292, EC 2.5.1.72). Catalysed by quinolinate synthase: nadA (RB7425).
3. Quinolinate <=> Nicotinate D-ribonucleotide. Nicotinate D-ribonucleotide + Diphosphate + CO2 <=> Quinolinate + 5-Phospho-alpha-D-ribose 1-diphosphate (R03348, EC 2.4.2.19). Catalysed by nicotinate-nucleotide pyrophosphorylase (carboxylating): nadC (RB6623).
4. Nicotinate D-ribonucleotide <=> Deamino-NAD+. ATP + Nicotinate D-ribonucleotide <=> Diphosphate + Deamino-NAD+ (R03005, EC 2.7.7.18). Catalysed by nicotinate-nucleotide adenylyltransferase: nadD (RB8455).
5. Deamino-NAD+ <=> NAD+. ATP + Deamino-NAD+ + L-Glutamine + H2O <=> AMP + Diphosphate + NAD+ + L-Glutamate (R00257, EC 6.3.5.1). Catalysed by NAD+ synthase (glutamine-hydrolysing): nadE (RB5671).

Pantothenate biosynthesis, valine/L-aspartate => pantothenate (module M00119, complete in this genome):
1. L-Valine <=> 3-Methyl-2-oxobutanoic acid. Reaction R01214 (ilvE), as in step 5 of module M00019.
2. 3-Methyl-2-oxobutanoic acid <=> 2-Dehydropantoate. 5,10-Methylenetetrahydrofolate + 3-Methyl-2-oxobutanoic acid + H2O <=> Tetrahydrofolate + 2-Dehydropantoate (R01226, EC 2.1.2.11). Catalysed by 3-methyl-2-oxobutanoate hydroxymethyltransferase: panB (RB9090).
3. 2-Dehydropantoate <=> (R)-Pantoate. (R)-Pantoate + NADP+ <=> 2-Dehydropantoate + NADPH + H+ (R02472, EC 1.1.1.169). Catalysed by 2-dehydropantoate 2-reductase: apbA (RB12638), RB3312.
4. New starting compound: L-Aspartate <=> beta-Alanine. L-Aspartate <=> beta-Alanine + CO2 (R00489, EC 4.1.1.11). Catalysed by aspartate 1-decarboxylase: panD (RB6090).
5. (R)-Pantoate + beta-Alanine <=> Pantothenate. ATP + (R)-Pantoate + beta-Alanine <=> AMP + Diphosphate + Pantothenate (R02473, EC 6.3.2.1). Catalysed by pantoate--beta-alanine ligase: panC (RB3735).

Coenzyme A biosynthesis, pantothenate => CoA (module M00120, complete in this genome):
1. Pantothenate <=> D-4'-Phosphopantothenate. ATP + Pantothenate <=> ADP + D-4'-Phosphopantothenate (R03018, EC 2.7.1.33). Catalysed by type III pantothenate kinase: RB2632.
2. D-4'-Phosphopantothenate <=> (R)-4'-Phosphopantothenoyl-L-cysteine. CTP + D-4'-Phosphopantothenate + L-Cysteine <=> CMP + Diphosphate + (R)-4'-Phosphopantothenoyl-L-cysteine (R04231, EC 6.3.2.5). Catalysed by phosphopantothenoylcysteine decarboxylase / phosphopantothenate---cysteine ligase: dfp (RB8747).
3. (R)-4'-Phosphopantothenoyl-L-cysteine <=> Pantetheine 4'-phosphate. (R)-4'-Phosphopantothenoyl-L-cysteine <=> Pantetheine 4'-phosphate + CO2 (R03269, EC 4.1.1.36). Catalysed by phosphopantothenoylcysteine decarboxylase / phosphopantothenate---cysteine ligase: dfp.
4. Pantetheine 4'-phosphate <=> Dephospho-CoA. ATP + Pantetheine 4'-phosphate <=> Diphosphate + Dephospho-CoA (R03035, EC 2.7.7.3). Catalysed by pantetheine-phosphate adenylyltransferase: coaD (RB10654).
5. Dephospho-CoA <=> CoA. ATP + Dephospho-CoA <=> ADP + CoA (R00130, EC 2.7.1.24). Catalysed by dephospho-CoA kinase: RB6607.

Biotin biosynthesis, pimeloyl-ACP/CoA => biotin (module M00123, complete in this genome):
1. Pimeloyl-[acyl-carrier protein] <=> 8-Amino-7-oxononanoate. Pimeloyl-[acyl-carrier protein] + L-Alanine <=> 8-Amino-7-oxononanoate + Acyl-carrier protein + CO2 (R10124, EC 2.3.1.47). Catalysed by 8-amino-7-oxononanoate synthase: RB3176.
2. New starting compound: Pimeloyl-CoA <=> 8-Amino-7-oxononanoate. Pimeloyl-CoA + L-Alanine <=> 8-Amino-7-oxononanoate + CoA + CO2 (R03210, EC 2.3.1.47). Catalysed by 8-amino-7-oxononanoate synthase: RB3176.
3. 8-Amino-7-oxononanoate <=> 7,8-Diaminononanoate. S-Adenosyl-L-methionine + 8-Amino-7-oxononanoate <=> S-Adenosyl-4-methylthio-2-oxobutanoate + 7,8-Diaminononanoate (R03231, EC 2.6.1.62). Catalysed by adenosylmethionine---8-amino-7-oxononanoate aminotransferase: bioA (RB3292).
4. 7,8-Diaminononanoate <=> Dethiobiotin. ATP + 7,8-Diaminononanoate + CO2 <=> ADP + Orthophosphate + Dethiobiotin (R03182, EC 6.3.3.3). Catalysed by dethiobiotin synthetase: bioD (RB5694).
5. Dethiobiotin <=> Biotin. Dethiobiotin + Sulfur donor + 2 S-Adenosyl-L-methionine + 2 e- + 2 H+ <=> Biotin + 2 L-Methionine + 2 5'-Deoxyadenosine (R01078, EC 2.8.1.6). Catalysed by biotin synthase: bioB (RB10275).

Assimilatory sulfate reduction, sulfate => H2S (module M00176, complete in this genome):
1. Sulfate <=> Adenylyl sulfate. ATP + Sulfate <=> Diphosphate + Adenylyl sulfate (R00529, EC 2.7.7.4). Catalysed by bifunctional enzyme CysN/CysC: cysN (RB7941); sulfate adenylyltransferase subunit 2: cysD (RB7943).
2. Adenylyl sulfate <=> 3'-Phosphoadenylyl sulfate. ATP + Adenylyl sulfate <=> ADP + 3'-Phosphoadenylyl sulfate (R00509, EC 2.7.1.25). Catalysed by adenylylsulfate kinase: cysC (RB6049); bifunctional enzyme CysN/CysC: cysN.
3. 3'-Phosphoadenylyl sulfate <=> Sulfite. Thioredoxin + 3'-Phosphoadenylyl sulfate <=> Thioredoxin disulfide + Sulfite + Adenosine 3',5'-bisphosphate (R02021, EC 1.8.4.8). Catalysed by phosphoadenosine phosphosulfate reductase: cysH (RB6993).
4. Sulfite <=> Hydrogen sulfide. Hydrogen sulfide + 3 NADP+ + 3 H2O <=> Sulfite + 3 NADPH + 3 H+ (R00858, EC 1.8.1.2). Catalysed by sulfite reductase (NADPH) flavoprotein alpha-component: piuB (RB11009), cysJ (RB380). Alternatively: Hydrogen sulfide + 6 Oxidized ferredoxin + 3 H2O <=> Sulfite + 6 Reduced ferredoxin + 6 H+ (R00859, EC 1.8.7.1). Catalysed by sulfite reductase (ferredoxin): sir (RB7465).

Molybdenum cofactor biosynthesis, GTP => molybdenum cofactor (module M00880, complete in this genome):
1. GTP <=> (8S)-3',8-Cyclo-7,8-dihydroguanosine 5'-triphosphate. GTP + S-Adenosyl-L-methionine + Reduced acceptor <=> (8S)-3',8-Cyclo-7,8-dihydroguanosine 5'-triphosphate + 5'-Deoxyadenosine + L-Methionine + Acceptor (R09394, EC 4.1.99.22). Catalysed by GTP 3',8-cyclase: moaA (RB4069).
2. (8S)-3',8-Cyclo-7,8-dihydroguanosine 5'-triphosphate <=> Precursor Z. (8S)-3',8-Cyclo-7,8-dihydroguanosine 5'-triphosphate + H2O <=> Precursor Z + Diphosphate (R11372, EC 4.6.1.17). Catalysed by cyclic pyranopterin monophosphate synthase: MoaC (RB7175).
3. Precursor Z <=> Molybdopterin. Precursor Z + 2 Thiocarboxy-[sulfur-carrier protein] <=> Molybdopterin + 2 Sulfur-carrier protein (R09395, EC 2.8.1.12). Catalysed by molybdopterin synthase catalytic subunit: moaE (RB5705).
4. Molybdopterin <=> Adenylated molybdopterin. ATP + Molybdopterin <=> Diphosphate + Adenylated molybdopterin (R09726, EC 2.7.7.75). Catalysed by molybdopterin adenylyltransferase: moaB (RB7705).
5. Adenylated molybdopterin <=> Molybdoenzyme molybdenum cofactor. Adenylated molybdopterin + Molybdate <=> Molybdoenzyme molybdenum cofactor + AMP + H2O (R09735, EC 2.10.1.1). Catalysed by molybdopterin molybdotransferase: moeA (RB295).

Adenine ribonucleotide biosynthesis, IMP => ADP,ATP (module M00049, complete in this genome):
1. IMP <=> N6-(1,2-Dicarboxyethyl)-AMP. GTP + IMP + L-Aspartate <=> GDP + Orthophosphate + N6-(1,2-Dicarboxyethyl)-AMP (R01135, EC 6.3.4.4). Catalysed by adenylosuccinate synthase: purA (RB12924).
2. N6-(1,2-Dicarboxyethyl)-AMP <=> AMP. N6-(1,2-Dicarboxyethyl)-AMP <=> Fumarate + AMP (R01083, EC 4.3.2.2). Catalysed by adenylosuccinate lyase: purB.
3. AMP <=> ADP. ATP + AMP <=> 2 ADP (R00127, EC 2.7.4.3). Catalysed by adenylate kinase: adk (RB7867).
4. ADP <=> ATP. ATP + NDP <=> ADP + Nucleoside triphosphate (R00331, EC 2.7.4.6). Catalysed by nucleoside-diphosphate kinase: ndk.

CMP-KDO biosynthesis, ribulose-5P => CMP-KDO (module M00063, complete in this genome):
1. D-Ribulose 5-phosphate <=> D-Arabinose 5-phosphate. D-Arabinose 5-phosphate <=> D-Ribulose 5-phosphate (R01530, EC 5.3.1.13). Catalysed by arabinose-5-phosphate isomerase: RB9823.
2. D-Arabinose 5-phosphate <=> 3-Deoxy-D-manno-octulosonate 8-phosphate. 3-Deoxy-D-manno-octulosonate 8-phosphate + Orthophosphate <=> Phosphoenolpyruvate + D-Arabinose 5-phosphate + H2O (R03254, EC 2.5.1.55). Catalysed by 2-dehydro-3-deoxyphosphooctonate aldolase (KDO 8-P synthase): kdsA (RB6563).
3. 3-Deoxy-D-manno-octulosonate 8-phosphate <=> 3-Deoxy-D-manno-octulosonate. 3-Deoxy-D-manno-octulosonate 8-phosphate + H2O <=> 3-Deoxy-D-manno-octulosonate + Orthophosphate (R03350, EC 3.1.3.45). Catalysed by 3-deoxy-D-manno-octulosonate 8-phosphate phosphatase (KDO 8-P phosphatase): RB9821.
4. 3-Deoxy-D-manno-octulosonate <=> CMP-3-deoxy-D-manno-octulosonate. CTP + 3-Deoxy-D-manno-octulosonate <=> Diphosphate + CMP-3-deoxy-D-manno-octulosonate (R03351, EC 2.7.7.38). Catalysed by 3-deoxy-manno-octulosonate cytidylyltransferase (CMP-KDO synthetase): kpsU (RB12690).

Glycine cleavage system (module M00621, complete in this genome):
1. Glycine + Lipoylprotein <=> [Protein]-S8-aminomethyldihydrolipoyllysine + CO2 (R03425, EC 1.4.4.2). Catalysed by glycine cleavage system P protein (glycine dehydrogenase) subunit 1: yqhJ (RB7585); glycine cleavage system P protein (glycine dehydrogenase) subunit 2: yqhK (RB7584).
2. [Protein]-S8-aminomethyldihydrolipoyllysine + Tetrahydrofolate <=> Dihydrolipoylprotein + 5,10-Methylenetetrahydrofolate + Ammonia (R04125, EC 2.1.2.10). Catalysed by glycine cleavage system T protein (aminomethyltransferase): gcvT (RB7587).
3. Dihydrolipoylprotein <=> Lipoylprotein. Dihydrolipoylprotein + NAD+ <=> Lipoylprotein + NADH + H+ (R03815, EC 1.8.1.4). Catalysed by dihydrolipoyl dehydrogenase: lpd, dldH.
4. From the substrate of step 2: Glycine + Tetrahydrofolate <=> Ammonia + 5,10-Methylenetetrahydrofolate. Glycine + Tetrahydrofolate + NAD+ <=> 5,10-Methylenetetrahydrofolate + Ammonia + CO2 + NADH + H+ (R01221, EC 1.4.1.27). Catalysed by glycine cleavage system P protein (glycine dehydrogenase) subunit 1: yqhJ; glycine cleavage system P protein (glycine dehydrogenase) subunit 2: yqhK; dihydrolipoyl dehydrogenase: lpd, dldH; glycine cleavage system T protein (aminomethyltransferase): gcvT; glycine cleavage system H protein: gcvH (RB6808), gcvH (RB7586).

Leucine biosynthesis, 2-oxoisovalerate => 2-oxoisocaproate (module M00432, complete in this genome):
1. 3-Methyl-2-oxobutanoic acid + Acetyl-CoA <=> alpha-Isopropylmalate. alpha-Isopropylmalate + CoA <=> Acetyl-CoA + 3-Methyl-2-oxobutanoic acid + H2O (R01213, EC 2.3.3.13). Catalysed by 2-isopropylmalate synthase: leuA (RB12756), leuA (RB1317).
2. alpha-Isopropylmalate => (2R,3S)-3-Isopropylmalate. alpha-Isopropylmalate <=> 2-Isopropylmaleate + H2O (R03968, EC 4.2.1.33). Catalysed by 3-isopropylmalate/(R)-2-methylmalate dehydratase large subunit: leuA (RB12656); 3-isopropylmalate/(R)-2-methylmalate dehydratase small subunit: leuD (RB12658). Then: (2R,3S)-3-Isopropylmalate <=> 2-Isopropylmaleate + H2O (R04001, EC 4.2.1.33). Catalysed by 3-isopropylmalate/(R)-2-methylmalate dehydratase large subunit: leuA; 3-isopropylmalate/(R)-2-methylmalate dehydratase small subunit: leuD.
3. (2R,3S)-3-Isopropylmalate <=> 4-Methyl-2-oxopentanoate. (2R,3S)-3-Isopropylmalate + NAD+ <=> (2S)-2-Isopropyl-3-oxosuccinate + NADH + H+ (R04426, EC 1.1.1.85). Catalysed by 3-isopropylmalate dehydrogenase: leuB (RB12597), leuB (RB3767). Then: 4-Methyl-2-oxopentanoate + CO2 <=> (2S)-2-Isopropyl-3-oxosuccinate (R01652). Non-enzymatic.

Fatty acid biosynthesis, initiation (module M00082, complete in this genome):
1. Acetyl-CoA <=> Malonyl-CoA. ATP + Acetyl-CoA + HCO3- <=> ADP + Orthophosphate + Malonyl-CoA (R00742, EC 6.4.1.2). Catalysed by acetyl-CoA carboxylase, biotin carboxylase subunit: accC (RB8550); acetyl-CoA carboxylase carboxyl transferase subunit alpha: accA (RB8310); acetyl-CoA carboxylase carboxyl transferase subunit beta: accD (RB12904); acetyl-CoA carboxylase biotin carboxyl carrier protein: accB (RB8548).
2. Malonyl-CoA <=> Malonyl-[acyl-carrier protein]. Malonyl-CoA + Acyl-carrier protein <=> CoA + Malonyl-[acyl-carrier protein] (R01626, EC 2.3.1.39). Catalysed by [acyl-carrier-protein] S-malonyltransferase: fabD (RB314).
3. From the substrate of step 1: Acetyl-CoA <=> Acetyl-[acyl-carrier protein]. Reaction R01624. No gene is listed for this step.
4. Acetyl-[acyl-carrier protein] + Malonyl-[acyl-carrier protein] <=> Acetoacetyl-[acp]. Reaction R04355 (fabF, fabB, RB4527), as in step 1 of module M00083.
- Alternative to steps 3-4: Acetyl-CoA + Malonyl-[acyl-carrier protein] <=> Acetoacetyl-[acp]. Acetyl-CoA + Malonyl-[acyl-carrier protein] <=> Acetoacetyl-[acp] + CoA + CO2 (R10707, EC 2.3.1.180). Catalysed by 3-oxoacyl-[acyl-carrier-protein] synthase III: fabH (RB5678), fabH (RB6272).

Glycogen biosynthesis, glucose-1P => glycogen/starch (module M00854, complete in this genome):
1. D-Glucose 1-phosphate <=> UDP-glucose. UTP + D-Glucose 1-phosphate <=> Diphosphate + UDP-glucose (R00289, EC 2.7.7.9). Catalysed by UTP--glucose-1-phosphate uridylyltransferase: hasC (RB9094).
2. UDP-glucose <=> Amylose. Reaction R00292. No gene is listed for this step.
3. From the substrate of step 1: D-Glucose 1-phosphate <=> ADP-glucose. ATP + D-Glucose 1-phosphate <=> Diphosphate + ADP-glucose (R00948, EC 2.7.7.27). Catalysed by glucose-1-phosphate adenylyltransferase: glgC (RB10465), glgC (RB1358).
4. ADP-glucose <=> Amylose. ADP-glucose + Amylose <=> ADP + Amylose (R02421, EC 2.4.1.21). Catalysed by starch synthase: glgA (RB6654).
5. Amylose <=> Starch (R02110, EC 2.4.1.18). Catalysed by 1,4-alpha-glucan branching enzyme: glgB (RB2638), glgB (RB548).

Serine biosynthesis, glycerate-3P => serine (module M00020, complete in this genome):
1. 3-Phospho-D-glycerate <=> 3-Phosphonooxypyruvate. 3-Phospho-D-glycerate + NAD+ <=> 3-Phosphonooxypyruvate + NADH + H+ (R01513, EC 1.1.1.95). Catalysed by D-3-phosphoglycerate dehydrogenase / 2-oxoglutarate reductase: serA (RB6248).
2. 3-Phosphonooxypyruvate <=> O-Phospho-L-serine. O-Phospho-L-serine + 2-Oxoglutarate <=> 3-Phosphonooxypyruvate + L-Glutamate (R04173, EC 2.6.1.52). Catalysed by phosphoserine aminotransferase: serC (RB6246).
3. O-Phospho-L-serine <=> L-Serine. O-Phospho-L-serine + H2O <=> L-Serine + Orthophosphate (R00582, EC 3.1.3.3). Catalysed by phosphoserine phosphatase: serB (RB8037).

Proline biosynthesis, glutamate => proline (module M00015, complete in this genome):
1. L-Glutamate <=> L-Glutamyl 5-phosphate. ATP + L-Glutamate <=> ADP + L-Glutamyl 5-phosphate (R00239, EC 2.7.2.11). Catalysed by glutamate 5-kinase: proB (RB12013).
2. L-Glutamyl 5-phosphate <=> L-Glutamate 5-semialdehyde. L-Glutamate 5-semialdehyde + Orthophosphate + NADP+ <=> L-Glutamyl 5-phosphate + NADPH + H+ (R03313, EC 1.2.1.41). Catalysed by glutamate-5-semialdehyde dehydrogenase: proA (RB7359).
3. L-Glutamate 5-semialdehyde <=> (S)-1-Pyrroline-5-carboxylate. L-Glutamate 5-semialdehyde <=> (S)-1-Pyrroline-5-carboxylate + H2O (R03314). Non-enzymatic.
4. (S)-1-Pyrroline-5-carboxylate <=> L-Proline. L-Proline + NADP+ <=> (S)-1-Pyrroline-5-carboxylate + NADPH + H+ (R01251, EC 1.5.1.2). Catalysed by pyrroline-5-carboxylate reductase: proC (RB3891).

Pyruvate oxidation, pyruvate => acetyl-CoA (module M00307, complete in this genome):
1. Pyruvate + Thiamin diphosphate => 2-(alpha-Hydroxyethyl)thiamine diphosphate. Pyruvate + Thiamin diphosphate <=> 2-(alpha-Hydroxyethyl)thiamine diphosphate + CO2 (R00014, EC 1.2.4.1, 2.2.1.6). Catalysed by pyruvate dehydrogenase E1 component: RB3424; acetolactate synthase I/II/III large subunit: RB12905; acetolactate synthase I/III small subunit: ilvN.
2. 2-(alpha-Hydroxyethyl)thiamine diphosphate + Enzyme N6-(lipoyl)lysine <=> [Dihydrolipoyllysine-residue acetyltransferase] S-acetyldihydrolipoyllysine + Thiamin diphosphate (R03270, EC 1.2.4.1). Catalysed by pyruvate dehydrogenase E1 component: RB3424.
3. [Dihydrolipoyllysine-residue acetyltransferase] S-acetyldihydrolipoyllysine => Acetyl-CoA + Enzyme N6-(dihydrolipoyl)lysine. Acetyl-CoA + Enzyme N6-(dihydrolipoyl)lysine <=> CoA + [Dihydrolipoyllysine-residue acetyltransferase] S-acetyldihydrolipoyllysine (R02569, EC 2.3.1.12). Catalysed by pyruvate dehydrogenase E2 component (dihydrolipoyllysine-residue acetyltransferase): aceF (RB3423).
- Alternative to steps 1-3: Pyruvate <=> Acetyl-CoA. Pyruvate + CoA + NAD+ <=> Acetyl-CoA + CO2 + NADH + H+ (R00209, EC 1.2.1.104). Catalysed by pyruvate dehydrogenase E1 component: RB3424; dihydrolipoyl dehydrogenase: lpd, dldH; pyruvate dehydrogenase E2 component (dihydrolipoyllysine-residue acetyltransferase): aceF. Alternatively: 2 Reduced ferredoxin + Acetyl-CoA + CO2 + 2 H+ <=> 2 Oxidized ferredoxin + Pyruvate + CoA (R01196, EC 1.2.7.11). Catalysed by 2-oxoglutarate/2-oxoacid ferredoxin oxidoreductase subunit alpha: korA; 2-oxoglutarate/2-oxoacid ferredoxin oxidoreductase subunit beta: korB.
4. Enzyme N6-(dihydrolipoyl)lysine <=> Enzyme N6-(lipoyl)lysine. Reaction R07618 (lpd, dldH), as in step 6 of module M00009.

Phosphatidylcholine (PC) biosynthesis, PE => PC (module M00091, complete in this genome):
1. Phosphatidylethanolamine <=> Phosphatidyl-N-methylethanolamine. S-Adenosyl-L-methionine + Phosphatidylethanolamine <=> S-Adenosyl-L-homocysteine + Phosphatidyl-N-methylethanolamine (R02056, EC 2.1.1.17). Catalysed by phosphatidylethanolamine/phosphatidyl-N-methylethanolamine N-methyltransferase: RB2897.
2. Phosphatidyl-N-methylethanolamine <=> Phosphatidyl-N-dimethylethanolamine. S-Adenosyl-L-methionine + Phosphatidyl-N-methylethanolamine <=> S-Adenosyl-L-homocysteine + Phosphatidyl-N-dimethylethanolamine (R03424, EC 2.1.1.71). Catalysed by phosphatidylethanolamine/phosphatidyl-N-methylethanolamine N-methyltransferase: RB2897.
3. Phosphatidyl-N-dimethylethanolamine <=> Phosphatidylcholine. S-Adenosyl-L-methionine + Phosphatidyl-N-dimethylethanolamine <=> S-Adenosyl-L-homocysteine + Phosphatidylcholine (R01320, EC 2.1.1.71). Catalysed by phosphatidylethanolamine/phosphatidyl-N-methylethanolamine N-methyltransferase: RB2897.

Phosphatidylethanolamine (PE) biosynthesis, PA => PS => PE (module M00093, complete in this genome):
1. Phosphatidate <=> CDP-diacylglycerol. CTP + Phosphatidate <=> Diphosphate + CDP-diacylglycerol (R01799, EC 2.7.7.41). Catalysed by phosphatidate cytidylyltransferase: RB11255, cdsA (RB12598), cdS (RB4583).
2. CDP-diacylglycerol <=> Phosphatidylserine. CDP-diacylglycerol + L-Serine <=> CMP + Phosphatidylserine (R01800, EC 2.7.8.8). Catalysed by CDP-diacylglycerol---serine O-phosphatidyltransferase: pss (RB3820).
3. Phosphatidylserine <=> Phosphatidylethanolamine. Phosphatidylserine <=> Phosphatidylethanolamine + CO2 (R02055, EC 4.1.1.65). Catalysed by phosphatidylserine decarboxylase: psd (RB3822), psd (RB8482).

Arginine biosynthesis, ornithine => arginine (module M00844, complete in this genome):
1. Carbamoyl phosphate + L-Ornithine <=> L-Citrulline. Carbamoyl phosphate + L-Ornithine <=> Orthophosphate + L-Citrulline (R01398, EC 2.1.3.3). Catalysed by ornithine carbamoyltransferase: argF (RB5986).
2. L-Citrulline + L-Aspartate <=> N-(L-Arginino)succinate. ATP + L-Citrulline + L-Aspartate <=> AMP + Diphosphate + N-(L-Arginino)succinate (R01954, EC 6.3.4.5). Catalysed by argininosuccinate synthase: argG (RB8293).
3. N-(L-Arginino)succinate <=> L-Arginine + Fumarate. N-(L-Arginino)succinate <=> Fumarate + L-Arginine (R01086, EC 4.3.2.1). Catalysed by argininosuccinate lyase: argH (RB10834).

GDP-Man biosynthesis, Fru-6P => GDP-Man (module M01000, complete in this genome):
1. D-Fructose 6-phosphate <=> D-Mannose 6-phosphate. D-Mannose 6-phosphate <=> D-Fructose 6-phosphate (R00772, EC 5.3.1.8). Catalysed by mannose-6-phosphate isomerase: pmi (RB9983).
2. D-Mannose 6-phosphate <=> D-Mannose 1-phosphate (R01818, EC 5.4.2.8). Catalysed by phosphomannomutase: RB9832.
3. D-Mannose 1-phosphate <=> GDP-mannose. GTP + D-Mannose 1-phosphate <=> Diphosphate + GDP-mannose (R00885, EC 2.7.7.13). Catalysed by mannose-1-phosphate guanylyltransferase: manC (RB6254).

Cysteine biosynthesis, serine => cysteine (module M00021, complete in this genome):
1. L-Serine <=> O-Acetyl-L-serine. L-Serine + Acetyl-CoA <=> O-Acetyl-L-serine + CoA (R00586, EC 2.3.1.30). Catalysed by serine O-acetyltransferase: RB5098.
2. O-Acetyl-L-serine + Hydrogen sulfide <=> L-Cysteine. O-Acetyl-L-serine + Hydrogen sulfide <=> L-Cysteine + Acetate (R00897, EC 2.5.1.47). Catalysed by cysteine synthase: cysM (RB10170), cysK (RB6932).

Phosphate acetyltransferase-acetate kinase pathway, acetyl-CoA => acetate (module M00579, complete in this genome):
1. Acetyl-CoA <=> Acetyl phosphate. Acetyl-CoA + Orthophosphate <=> CoA + Acetyl phosphate (R00230, EC 2.3.1.8). Catalysed by phosphate acetyltransferase: pta (RB9654); putative phosphotransacetylase: RB2588.
2. Acetyl phosphate <=> Acetate. ATP + Acetate <=> ADP + Acetyl phosphate (R00315, EC 2.7.2.1). Catalysed by acetate kinase: ackA (RB2582), ackA (RB9655).

Proline degradation, proline => glutamate (module M00970, complete in this genome):
1. L-Proline <=> (S)-1-Pyrroline-5-carboxylate. L-Proline + Quinone <=> (S)-1-Pyrroline-5-carboxylate + Hydroquinone (R01253, EC 1.5.5.2). Catalysed by RHH-type transcriptional regulator, proline utilization regulon repressor / proline dehydrogenase / delta 1-pyrroline-5-carboxylate dehydrogenase: putA (RB8262).
2. (S)-1-Pyrroline-5-carboxylate <=> L-Glutamate 5-semialdehyde. L-Glutamate 5-semialdehyde <=> (S)-1-Pyrroline-5-carboxylate + H2O (R03314). Non-enzymatic.
3. L-Glutamate 5-semialdehyde <=> L-Glutamate. L-Glutamate 5-semialdehyde + NADP+ + H2O <=> L-Glutamate + NADPH + H+ (R13148, EC 1.2.1.88). Catalysed by RHH-type transcriptional regulator, proline utilization regulon repressor / proline dehydrogenase / delta 1-pyrroline-5-carboxylate dehydrogenase: putA.

GDP-L-Fuc biosynthesis, GDP-Man => GDP-L-Fuc (module M01016, complete in this genome):
1. GDP-mannose <=> GDP-4-dehydro-6-deoxy-D-mannose. GDP-mannose <=> GDP-4-dehydro-6-deoxy-D-mannose + H2O (R00888, EC 4.2.1.47). Catalysed by GDPmannose 4,6-dehydratase: RB2512, RB2518.
2. GDP-4-dehydro-6-deoxy-D-mannose <=> GDP-L-fucose. GDP-L-fucose + NADP+ <=> GDP-4-dehydro-6-deoxy-D-mannose + NADPH + H+ (R05692, EC 1.1.1.271). Catalysed by GDP-L-fucose synthase: RB2521.

UDP-GlcA/GalA biosynthesis, UDP-Glc => UDP-GlcA => UDP-GalA (module M00999, complete in this genome):
1. UDP-glucose <=> UDP-glucuronate. UDP-glucose + H2O + 2 NAD+ <=> UDP-glucuronate + 2 NADH + 2 H+ (R00286, EC 1.1.1.22). Catalysed by UDPglucose 6-dehydrogenase: ugdH (RB1784).
2. UDP-glucuronate <=> UDP-D-galacturonate (R01385, EC 5.1.3.6). Catalysed by UDP-glucuronate 4-epimerase: RB9168.

Reductive citrate cycle (Arnon-Buchanan cycle) (module M00173, partly present):
1. Acetyl-CoA <=> Pyruvate. Reaction R01196 (korA, korB), as in the alternative to steps 1-3 of module M00307.
2. Pyruvate <=> Phosphoenolpyruvate. ATP + Pyruvate + Orthophosphate <=> AMP + Phosphoenolpyruvate + Diphosphate (R00206, EC 2.7.9.1). Catalysed by pyruvate, orthophosphate dikinase: ppdK (RB1998).
3. Phosphoenolpyruvate <=> Oxaloacetate. Orthophosphate + Oxaloacetate <=> H2O + Phosphoenolpyruvate + CO2 (R00345, EC 4.1.1.31). Catalysed by phosphoenolpyruvate carboxylase: ppc (RB4944).
- Alternative to steps 2-3: Pyruvate <=> Oxaloacetate. ATP + Pyruvate + HCO3- <=> ADP + Orthophosphate + Oxaloacetate (R00344, EC 6.4.1.1). Catalysed by pyruvate carboxylase: pyc (RB10592).
4. Oxaloacetate <=> (S)-Malate. Reaction R00342 (mdh), as in step 10 of module M00009.
5. (S)-Malate <=> Fumarate. Reaction R01082 (fumC), as in step 9 of module M00009.
6. Fumarate <=> Succinate. Reaction R02164 (sdhA, sdhB, sdhC), as in step 8 of module M00009.
7. Succinate <=> Succinyl-CoA. Reaction R00405 (sucD, sucC), as in step 7 of module M00009.
8. Succinyl-CoA <=> 2-Oxoglutarate. Reaction R01197 (korA, korB), as in the alternative to steps 4-5 of module M00009.
9. 2-Oxoglutarate <=> Isocitrate. Reaction R00267 (icd), as in step 3 of module M00009.
10. Isocitrate <=> cis-Aconitate. Reaction R01900 (citB), as in step 2 of module M00009.
11. cis-Aconitate <=> Citrate. Reaction R01325 (citB), as in step 2 of module M00009.
12. Citrate <=> (3S)-Citryl-CoA. Reaction R01322. No gene is listed for this step.
13. (3S)-Citryl-CoA <=> Oxaloacetate + Acetyl-CoA. Reaction R00354. No gene is listed for this step.

Tetrahydrofolate biosynthesis, GTP => THF (module M00126, partly present):
1. GTP <=> Formamidopyrimidine nucleoside triphosphate. Reaction R00428 (folE), as in step 1 of module M00988.
2. Formamidopyrimidine nucleoside triphosphate <=> 2,5-Diaminopyrimidine nucleoside triphosphate. Reaction R05046 (folE), as in step 2 of module M00988.
3. 2,5-Diaminopyrimidine nucleoside triphosphate <=> 2,5-Diamino-6-(5'-triphosphoryl-3',4'-trihydroxy-2'-oxopentyl)-amino-4-oxopyrimidine. Reaction R05048 (folE), as in step 3 of module M00988.
4. 2,5-Diamino-6-(5'-triphosphoryl-3',4'-trihydroxy-2'-oxopentyl)-amino-4-oxopyrimidine <=> 7,8-Dihydroneopterin 3'-triphosphate. Reaction R04639 (folE), as in step 4 of module M00988.
5. 7,8-Dihydroneopterin 3'-triphosphate <=> Dihydroneopterin phosphate. Reaction R04638. No gene is listed for this step.
6. Dihydroneopterin phosphate <=> 7,8-Dihydroneopterin. Reaction R04621. No gene is listed for this step.
- Alternative to steps 5-6: 7,8-Dihydroneopterin 3'-triphosphate <=> 7,8-Dihydroneopterin. 7,8-Dihydroneopterin 3'-triphosphate + 3 H2O <=> 7,8-Dihydroneopterin + 3 Orthophosphate (R04620, EC 3.1.3.1). Catalysed by alkaline phosphatase: phoA (RB5778); alkaline phosphatase D: phoD (RB5813), phoD (RB88), RB8835, phoD (RB8889), phoD (RB92).
7. 7,8-Dihydroneopterin <=> 6-(Hydroxymethyl)-7,8-dihydropterin. Reaction R03504. No gene is listed for this step.
8. 6-(Hydroxymethyl)-7,8-dihydropterin <=> 6-Hydroxymethyl-7,8-dihydropterin diphosphate. ATP + 6-(Hydroxymethyl)-7,8-dihydropterin <=> AMP + 6-Hydroxymethyl-7,8-dihydropterin diphosphate (R03503, EC 2.7.6.3). Catalysed by 2-amino-4-hydroxy-6-hydroxymethyldihydropteridine diphosphokinase: RB1874.
9. From the product of step 7: 6-(Hydroxymethyl)-7,8-dihydropterin <=> Dihydropteroate. 6-(Hydroxymethyl)-7,8-dihydropterin + 4-Aminobenzoate <=> Dihydropteroate + H2O (R03066, EC 2.5.1.15). Catalysed by dihydropteroate synthase: folP (RB6484).
10. From the product of step 8: 6-Hydroxymethyl-7,8-dihydropterin diphosphate <=> Dihydropteroate. 6-Hydroxymethyl-7,8-dihydropterin diphosphate + 4-Aminobenzoate <=> Diphosphate + Dihydropteroate (R03067, EC 2.5.1.15). Catalysed by dihydropteroate synthase: folP.
11. Dihydropteroate <=> Dihydrofolate. ATP + Dihydropteroate + L-Glutamate <=> ADP + Orthophosphate + Dihydrofolate (R02237, EC 6.3.2.12, 6.3.2.17). Catalysed by dihydrofolate synthase / folylpolyglutamate synthase: folC (RB6237).
12. Dihydrofolate <=> Tetrahydrofolate. Tetrahydrofolate + NAD+ <=> Dihydrofolate + NADH + H+ (R00936, EC 1.5.1.3). Catalysed by dihydrofolate reductase: folA (RB12617). Alternatively: Tetrahydrofolate + NADP+ <=> Dihydrofolate + NADPH + H+ (R00939, EC 1.5.1.3). Catalysed by dihydrofolate reductase: folA.

Heme biosynthesis, plants and bacteria, glutamate => heme (module M00121, partly present):
1. L-Glutamate <=> L-Glutamyl-tRNA(Glu). tRNA(Glu) + L-Glutamate + ATP <=> L-Glutamyl-tRNA(Glu) + Diphosphate + AMP (R05578, EC 6.1.1.17). Catalysed by glutamyl-tRNA synthetase: RB13261, gltX (RB7600).
2. L-Glutamyl-tRNA(Glu) <=> (S)-4-Amino-5-oxopentanoate. Reaction R04109 (hemA), as in step 1 of module M00926.
3. (S)-4-Amino-5-oxopentanoate <=> 5-Aminolevulinate. Reaction R02272 (hemL), as in step 2 of module M00926.
